Pathway: Sulfur cycle - Cereibacter sphaeroides ATCC 17029
KEGG pathway rsh01320
Organism: Cereibacter sphaeroides ATCC 17029 (Prokaryotes > Bacteria > Alphaproteobacteria > Cereibacter)
Projected from a reference pathway through KEGG orthologs, so not all of it need apply to this organism.
Class: Pathway map

Reactions
* Sulfate => Adenylyl sulfate. ATP + Sulfate <=> Diphosphate + Adenylyl sulfate (R00529, EC 2.7.7.4). Catalysed by sulfate adenylyltransferase: Rsph17029_0227.
* 3'-Phosphoadenylyl sulfate => Sulfite. Thioredoxin + 3'-Phosphoadenylyl sulfate <=> Thioredoxin disulfide + Sulfite + Adenosine 3',5'-bisphosphate (R02021, EC 1.8.4.8). Catalysed by phosphoadenosine phosphosulfate reductase: Rsph17029_0592.
* Sulfite => Hydrogen sulfide. Hydrogen sulfide + 3 NADP+ + 3 H2O <=> Sulfite + 3 NADPH + 3 H+ (R00858, EC 1.8.1.2). Catalysed by sulfite reductase (NADPH) hemoprotein beta-component: Rsph17029_0593.
* Thiosulfate => Sulfate. Thiosulfate + 5 H2O + 8 Ferricytochrome c <=> 2 Sulfate + 8 Ferrocytochrome c + 10 H+ (R10151). Catalysed by sulfur-oxidizing protein SoxY: Rsph17029_1248.
* Hydrogen sulfide => L-Cysteine. O-Acetyl-L-serine + Hydrogen sulfide <=> L-Cysteine + Acetate (R00897, EC 2.5.1.47). Catalysed by cysteine synthase: Rsph17029_0821, Rsph17029_2771.
* Links S,S-Dimethyl-beta-propiothetin and Acrylic acid + Dimethyl sulfide. S,S-Dimethyl-beta-propiothetin <=> Dimethyl sulfide + Acrylic acid (R02574, EC 4.4.1.3). Catalysed by dimethylpropiothetin dethiomethylase: Rsph17029_0081.

Modules complete in this genome
* Cysteine biosynthesis, serine => cysteine (M00021)
